1496.5988.PATRIC.KEGGprot.bhi (csbl/cdifficile_diet_interactions): Purine metabolism
Organism: an organism or community that the file does not name
72 reactions and 85 genes.
The model file names no subsystems; reactions are grouped by the subsystem or pathway that their identifiers have in BiGG, VMH, KEGG or MetaCyc, so a group may be only a fragment of its pathway.
Identifiers like cace:CACET_c13400 are KEGG genes, often of other species, which seem to stand in for this genome's matching genes.

1. Sulfate Adenylyltransferase (rxn33490_c), EC 2.7.7.4
   PPi + APS => Sulfate + ATP  (cytosol)
   Genes: cace:CACET_c13400 or dvn:HQ394_03370 or azz:DEW08_13305 or age:AA314_06455 or ebi:EbC_35320 or siw:GH266_22410

2. Adenylylsulfate Kinase (rxn27688_c), EC 2.7.1.25
   ATP + APS <=> 3-phosphoadenylylsulfate + ADP + H+  (cytosol)
   Genes: cace:CACET_c13400 or dvn:HQ394_03370 or azz:DEW08_13305 or age:AA314_06455 or siw:GH266_22410

3. 3.6.4.9-RXN (rxn38233_c), EC 3.6.1.15, 3.6.1.3, 3.6.1.5
   H2O + ATP => ADP + Phosphate + H+  (cytosol)
   Genes: cia:BEN51_12455 or aaxa:NCTC10138_00241 or play:DNR44_009970 or lacs:H4075_07010 or cdf:CD630_21150 or dvl:Dvul_0060 or saf:SULAZ_1426 or ssg:Selsp_1416

4. 2',3'-Cyclic GMP 3'-nucleotidohydrolase (rxn19339_c), EC 3.1.4.16
   2',3'-Cyclic GMP + H2O <=> Gp + H+  (cytosol)
   Genes: psor:RSJ16_04590 or cck:Ccar_23420 or psor:RSJ16_04585

5. 3'-nucleotidase (GMP) (rxn17765_c), EC 3.1.3.6
   H2O + Gp => Guanosine + Phosphate  (cytosol)
   Genes: psor:RSJ16_04590 or cck:Ccar_23420 or psor:RSJ16_04585

6. 5'-AMP nucleotidase (rxn30908_c), EC 3.1.3.5
   H2O + GMP <=> Phosphate + Guanosine  (cytosol)
   Genes: cdf:CD630_25370 or caqu:CAQU_08040 or cck:Ccar_23420 or tco:Theco_1499

7. Guanosine ribohydrolase (rxn15229_c), EC 3.2.2.1
   H2O + Guanosine <=> Guanine + beta-D-Ribofuranose  (cytosol)
   Genes: cdf:CD630_16820

8. Guanine Deaminase (rxn33256_c), EC 3.5.4.3
   Guanine + H2O + H+ => NH3 + XAN  (cytosol)
   Genes: cdf:CD630_16630

9. Xanthine Dehydrogenase (rxn31779_c), EC 1.1.1.204, 1.17.1.4
   XAN + H2O + NAD <=> Urate + NADH + H+  (cytosol)
   Genes: azl:AZL_c04690 or mta:Moth_1999 or sgp:SpiGrapes_1153 or ssm:Spirs_2729 or rob:CK5_30690

10. Urate,Nadh:Oxygen Oxidoreductase (5-Hydroxyisourate Forming) (rxn16356_c), EC 1.14.13.113
   NADH + O2 + H+ + Urate => 5-Hydroxyisourate + H2O + NAD  (cytosol)
   Genes: kgy:EHF36_08190

11. Hypoxanthine:Nad+ Oxidoreductase (rxn32917_c), EC 1.17.1.4
   HYXN + H2O + NAD <=> NADH + H+ + XAN  (cytosol)
   Genes: azl:AZL_c04690 or mta:Moth_1999 or sgp:SpiGrapes_1153 or ssm:Spirs_2729 or rob:CK5_30690

12. Xanthosine:Orthophosphate Ribosyltransferase (rxn33382_c), EC 2.4.2.-, 2.4.2.1
   XAN + Ribose 1-phosphate => Xanthosine + Phosphate  (cytosol)
   Genes: cdc:CD196_1084 or ols:Olsu_1422 or cdf:CD630_16600

13. RXN0-363 (rxn32246_c), EC 3.2.2.1, 3.2.2.8
   H2O + Xanthosine <=> D-Ribose + XAN  (cytosol)
   Genes: cdf:CD630_16820

14. Xmp:Pyrophosphate Phosphoribosyltransferase (rxn33365_c), EC 2.4.2.22, 2.4.2.8
   PRPP + XAN => PPi + H+ + XMP  (cytosol)
   Genes: cdf:CD630_32310 or esg:EsVE80_15250 or cdf:CD630_23300 or thac:CSC3H3_12515 or cdf:CD630_26910

15. Xanthosine 5'-Phosphate Phosphohydrolase (rxn33762_c), EC 3.1.3.5
   H2O + XMP => Phosphate + Xanthosine  (cytosol)
   Genes: cdf:CD630_25370 or caqu:CAQU_08040 or cck:Ccar_23420 or tco:Theco_1499

16. IMP dehydrogenase (rxn27944_c), EC 1.1.1.205
   H2O + NAD + IMP <=> NADH + H+ + XMP  (cytosol)
   Genes: mru:mru_1208 or mka:MK1600 or nir:NSED_00660 or cdf:CD630_23350 or mfs:MFS40622_0148

17. Gmp Synthetase (rxn27919_c), EC 6.3.4.1, 6.3.5.2
   ATP + NH3 + XMP => PPi + AMP + 3 H+ + GMP  (cytosol)
   Genes: cdf:CD630_01980

18. Guanylate Kinase (rxn32176_c), EC 2.7.4.8
   ATP + H+ + GMP <=> ADP + GDP  (cytosol)
   Genes: cdf:CD630_25880

19. GMP synthase (rxn38134_c), EC 6.3.5.2
   H2O + ATP + L-Glutamine + XMP => PPi + AMP + L-Glutamate + 3 H+ + GMP  (cytosol)
   Genes: cdf:CD630_01980

20. Deoxyguanosine:orthophosphate ribosyltransferase (rxn01446_c), EC 2.4.2.1, 2.4.2.4
   deoxyribose-1-phosphate + Guanine => Deoxyguanosine + Phosphate  (cytosol)
   Genes: cdc:CD196_1084 or ols:Olsu_1422

21. Purine Nucleoside Phosphorylase (rxn30189_c), EC 2.4.2.1, 2.4.2.15
   Guanine + Ribose 1-phosphate => Phosphate + Guanosine  (cytosol)
   Genes: cdc:CD196_1084 or ols:Olsu_1422 or cdf:CD630_16600

22. Diphosphate 5-Phospho-Alpha-D-Ribosyltransferase (rxn32386_c), EC 2.4.2.22, 2.4.2.7, 2.4.2.8
   PRPP + Guanine => PPi + H+ + GMP  (cytosol)
   Genes: cdf:CD630_32310 or esg:EsVE80_15250 or cdf:CD630_23300 or thac:CSC3H3_12515 or cdf:CD630_27450 or cdf:CD630_26910 or syf:Synpcc7942_2454

23. Inosinase (rxn37600_c), EC 3.2.2.1, 3.2.2.2
   H2O + Inosine <=> HYXN + beta-D-Ribofuranose  (cytosol)
   Genes: cdf:CD630_16820

24. Inosine:Phosphate Alpha-D-Ribosyltransferase (rxn01358_c), EC 2.4.2.1, 2.4.2.15
   HYXN + Ribose 1-phosphate => Inosine + Phosphate  (cytosol)
   Genes: cdc:CD196_1084 or ols:Olsu_1422 or cdf:CD630_16600

25. 5'-AMP nucleotidase (rxn30907_c), EC 3.1.3.5, 3.1.3.99
   H2O + IMP <=> Phosphate + Inosine  (cytosol)
   Genes: cdf:CD630_25370 or caqu:CAQU_08040 or cck:Ccar_23420 or tco:Theco_1499

26. Adenosine Deaminase (rxn31942_c), EC 3.5.4.4
   H2O + H+ + Adenosine <=> NH3 + Inosine  (cytosol)
   Genes: cdf:CD630_17470

27. Deoxyinosine:orthophosphate ribosyltransferase (rxn01985_c), EC 2.4.2.1, 2.4.2.4
   HYXN + deoxyribose-1-phosphate => Deoxyinosine + Phosphate  (cytosol)
   Genes: cdc:CD196_1084 or ols:Olsu_1422

28. Deoxyadenosine Aminohydrolase (rxn32204_c), EC 3.5.4.4
   H2O + H+ + Deoxyadenosine <=> NH3 + Deoxyinosine  (cytosol)
   Genes: cdf:CD630_17470

29. Hypoxanthine Phosphoribosyltransferase (rxn32969_c), EC 2.4.2.8
   PRPP + HYXN => PPi + H+ + IMP  (cytosol)
   Genes: cdf:CD630_32310 or thac:CSC3H3_12515 or cdf:CD630_26910

30. ADENYLOSUCCINATE-SYNTHASE-RXN (rxn27686_c), EC 6.3.4.4
   GTP + L-Aspartate + IMP => GDP + Phosphate + 2 H+ + Adenylosuccinate  (cytosol)
   Genes: cdf:CD630_36550

31. 6-N-(1,2-dicarboxyethyl)AMP AMP-lyase (rxn27708_c), EC 4.3.2.2
   Adenylosuccinate <=> AMP + Fumarate  (cytosol)
   Genes: cdf:CD630_13340

32. 6-N-(1,2-Dicarboxyethyl)Amp Amp-Lyase (rxn35698_c), EC 4.3.2.2
   SAICAR <=> Fumarate + AICAR  (cytosol)
   Genes: cdf:CD630_13340

33. 10-Formyltetrahydrofolate:5'-phosphoribosyl-5-amino-4- (rxn27692_c), EC 2.1.2.3
   10-Formyltetrahydrofolate + AICAR <=> FAICAR + Tetrahydrofolate  (cytosol)
   Genes: cdf:CD630_08410 or lld:P620_08300 or cdf:CD630_02230

34. Phosphoribosylglycinamide Formyltransferase (rxn32750_c), EC 2.1.2.2
   10-Formyltetrahydrofolate + GAR <=> N-Formyl-GAR + H+ + Tetrahydrofolate  (cytosol)
   Genes: cdf:CD630_02220

35. Phosphoribosylformylglycinamidine Synthase (rxn32174_c), EC 6.3.5.3
   H2O + ATP + L-Glutamine + N-Formyl-GAR => ADP + Phosphate + L-Glutamate + H+ + 5'-Phosphoribosylformylglycinamidine  (cytosol)
   Genes: hco:LOKO_01542 or cdf:CD630_02250

36. Phosphoribosylformylglycinamidine Cyclo-Ligase (rxn32851_c), EC 6.3.3.1
   5'-Phosphoribosylformylglycinamidine + ATP <=> AIR + ADP + Phosphate + H+  (cytosol)
   Genes: erm:EYR00_11420 or bpro:PMF13cell1_05378 or cdf:CD630_02210 or clt:CM240_2724

37. IMP 1,2-hydrolase (decyclizing) (rxn30710_c), EC 2.1.2.3, 3.5.4.10
   FAICAR => H2O + IMP  (cytosol)
   Genes: cdf:CD630_08410 or lld:P620_08300 or cdf:CD630_02230

38. Adenine aminohydrolase (rxn00926_c), EC 3.5.4.2
   H2O + H+ + Adenine <=> NH3 + HYXN  (cytosol)
   Genes: cdc:CD196_1740

39. N-Ribosyladenine Ribohydrolase (rxn37586_c), EC 3.2.2.1, 3.2.2.7
   H2O + Adenosine <=> Adenine + beta-D-Ribofuranose  (cytosol)
   Genes: cdf:CD630_16820

40. Purine Nucleoside Phosphorylase (rxn30188_c), EC 2.4.2.1
   Phosphate + Adenosine <=> Adenine + Ribose 1-phosphate  (cytosol)
   Genes: cdc:CD196_1084 or ols:Olsu_1422 or cdf:CD630_16600

41. Deoxyadenosine:orthophosphate ribosyltransferase (rxn01859_c), EC 2.4.2.1
   Adenine + deoxyribose-1-phosphate => Deoxyadenosine + Phosphate  (cytosol)
   Genes: cdc:CD196_1084 or ols:Olsu_1422

42. ADENPRIBOSYLTRAN-RXN (rxn38024_c), EC 2.4.2.7, 2.4.2.8
   PRPP + Adenine => PPi + AMP + H+  (cytosol)
   Genes: cdf:CD630_32310 or thac:CSC3H3_12515 or cdf:CD630_27450 or cdf:CD630_26910 or syf:Synpcc7942_2454

43. 2',3'-Cyclic AMP 3'-nucleotidohydrolase (rxn19338_c), EC 3.1.4.16
   2',3'-Cyclic AMP + H2O <=> 3'-AMP + H+  (cytosol)
   Genes: psor:RSJ16_04590 or cck:Ccar_23420 or psor:RSJ16_04585

44. 3'-Adenosine monophosphate phosphohydrolase (rxn17763_c), EC 3.1.3.6
   H2O + 3'-AMP => Adenosine + Phosphate  (cytosol)
   Genes: psor:RSJ16_04590 or cck:Ccar_23420 or psor:RSJ16_04585

45. Phosphoribosylaminoimidazole-Succinocarboxamide Synthetase (rxn37546_c), EC 6.3.2.6
   5'-Phosphoribosyl-4-carboxy-5-aminoimidazole + ATP + L-Aspartate => SAICAR + ADP + Phosphate + 2 H+  (cytosol)
   Genes: cdf:CD630_02190 or cdf:CD630_04890

46. Glutamine Ribosylpyrophosphate 5-Phosphate Amidotransferase (rxn28100_c), EC 2.4.2.14
   PRPP + H2O + L-Glutamine => 5-Phosphoribosylamine + PPi + L-Glutamate + H+  (cytosol)
   Genes: cdf:CD630_02200

47. Phosphoribosylglycinamide Synthetase (rxn27916_c), EC 6.3.4.13
   ATP + Glycine + 5-Phosphoribosylamine => ADP + Phosphate + H+ + GAR  (cytosol)
   Genes: cdf:CD630_02240

48. Adp-Ribose Pyrophosphatase (rxn28560_c), EC 3.6.1.-, 3.6.1.13, 3.6.1.21
   ADPribose + H2O => AMP + 2 H+ + ribose-5-phosphate  (cytosol)
   Genes: erwi:GN242_01520 or cdf:CD630_17650 or cac:CA_C1854 or mla:Mlab_0185 or cdf:CD630_12200

49. Bis(5'-Adenosyl)-Triphosphatase (rxn35437_c), EC 3.6.1.29
   ApppA + H2O => ADP + AMP + H+  (cytosol)
   Genes: kdi:Krodi_0287

50. Gtp Diphosphokinase (rxn33193_c), EC 2.7.6.5
   ATP + GTP <=> Guanosine 5'-triphosphate,3'-diphosphate + AMP + 2 H+  (cytosol)
   Genes: aqt:FN924_06445 or cdf:CD630_03450 or cdf:CD630_27440

51. Guanosine-5'-Triphosphate,3'-Diphosphate Pyrophosphatase (rxn33412_c), EC 3.6.1.11, 3.6.1.40
   H2O + Guanosine 5'-triphosphate,3'-diphosphate => Guanosine 3',5'-bis(diphosphate) + Phosphate + H+  (cytosol)
   Genes: cdf:CD630_34910 or tid:Thein_0147

52. Guanosine-3',5'-bis(diphosphate) 3'-pyrophosphohydrolase (rxn33062_c), EC 3.1.7.2
   H2O + Guanosine 3',5'-bis(diphosphate) => PPi + GDP  (cytosol)
   Genes: cdf:CD630_27440

53. 2'-Deoxyinosine-5'-triphosphate pyrophosphohydrolase (rxn02518_c), EC 3.6.1.-, 3.6.1.19
   dITP + H2O => dIMP + PPi + 2 H+  (cytosol)
   Genes: fat:DVK85_12320 or cst:CLOST_0588 or ntr:B0W44_04475

54. GTP diphosphohydrolase (diphosphate-forming) (rxn33568_c), EC 3.6.1.19, 3.6.1.8
   H2O + GTP => PPi + 2 H+ + GMP  (cytosol)
   Genes: fat:DVK85_12320 or cst:CLOST_0588 or ntr:B0W44_04475

55. 2'-Deoxyguanosine 5'-triphosphate diphosphohydrolase (rxn32974_c), EC 3.6.1.-, 3.6.1.19
   dGTP + H2O => dGMP + PPi + 2 H+  (cytosol)
   Genes: fat:DVK85_12320 or cst:CLOST_0588 or ntr:B0W44_04475

56. 2'-Deoxyguanosine 5'-monophosphate phosphohydrolase (rxn32378_c), EC 3.1.3.5
   H2O + dGMP => Phosphate + Deoxyguanosine  (cytosol)
   Genes: cdf:CD630_25370 or caqu:CAQU_08040 or cck:Ccar_23420 or tco:Theco_1499

57. Dgmp Phosphotransferase (rxn32939_c), EC 2.7.4.12, 2.7.4.8
   ATP + H+ + dGMP <=> ADP + dGDP  (cytosol)
   Genes: cdf:CD630_25880

58. Inosine 5'-triphosphate pyrophosphohydrolase (rxn32148_c), EC 3.6.1.-, 3.6.1.19, 3.6.1.8
   ITP + H2O => IMP + PPi + 2 H+  (cytosol)
   Genes: fat:DVK85_12320 or cst:CLOST_0588 or ntr:B0W44_04475

59. 5'-Nucleotidase (rxn31973_c), EC 3.1.3.5
   H2O + AMP => Phosphate + Adenosine  (cytosol)
   Genes: cdf:CD630_25370 or caqu:CAQU_08040 or cck:Ccar_23420 or tco:Theco_1499

60. 2'-Deoxyadenosine 5'-monophosphate phosphohydrolase (rxn33474_c), EC 3.1.3.5
   dAMP + H2O => Phosphate + Deoxyadenosine  (cytosol)
   Genes: cdf:CD630_25370 or caqu:CAQU_08040 or cck:Ccar_23420 or tco:Theco_1499

61. Allantoate deiminase (rxn33359_c), EC 3.5.3.9
   Allantoate + H2O + 2 H+ <=> Ureidoglycine + CO2 + NH3  (cytosol)
   Genes: cdc:CD196_1897

62. P1,P4-Bis(5'-nucleosyl)-tetraphosphate nucleotidohydrolase (rxn02020_c), EC 3.6.1.17
   XppppX + H2O => H+ + XMP + XTP  (cytosol)
   Genes: tth:TT_C1859

63. XTP pyrophosphohydrolase (rxn01962_c), EC 3.6.1.-, 3.6.1.19, 3.6.1.66
   XTP + H2O => XMP + PPi + 2 H+  (cytosol)
   Genes: fat:DVK85_12320 or cst:CLOST_0588 or ntr:B0W44_04475

64. Bis(5'-Nucleosyl)-Tetraphosphatase (Asymmetrical) (rxn32324_c), EC 3.6.1.17
   GppppG + H2O => GTP + H+ + GMP  (cytosol)
   Genes: tth:TT_C1859

65. Atp:Damp Phosphotransferase (rxn32473_c), EC 2.7.4.11, 2.7.4.3
   ATP + H+ + dAMP <=> ADP + dADP  (cytosol)
   Genes: cdc:CD196_0100

66. dATP:pyruvate 2-O-phosphotransferase (rxn35439_c), EC 2.7.1.40
   Phosphoenolpyruvate + H+ + dADP <=> Pyruvate + dATP  (cytosol)
   Genes: cdc:CD196_3170

67. Adenylokinase (rxn27685_c), EC 2.7.4.3
   ATP + AMP + H+ <=> 2 ADP  (cytosol)
   Genes: cdc:CD196_0100

68. 5-carboxyamino-1-(5-phospho-D-ribosyl)imidazole carboxymutase (rxn05115_c), EC 5.4.99.18
   5'-Phosphoribosyl-4-carboxy-5-aminoimidazole => 5-phosphoribosyl-5-carboxyaminoimidazole + H+  (cytosol)
   Genes: apr:Apre_1105 or cdf:CD630_02180

69. 1-(5'-Phosphoribosyl)-5-Amino-4-Imidazolecarboxamide:Pyrophosphate Phosphoribosyltransferase (rxn03039_c), EC 2.4.2.7
   5-Amino-4-imidazolecarboxyamide + PRPP => AICAR + PPi + H+  (cytosol)
   Genes: cdf:CD630_27450 or syf:Synpcc7942_2454

70. APS:ATP adenylyltransferase (rxn35431_c), EC 2.7.7.53
   ATP + APS => Sulfate + H+ + AppppA  (cytosol)
   Genes: mets:DK389_12320

71. P1,P4-Bis(5'-Adenosyl)-Tetraphosphate Adenylohydrolase (rxn00133_c), EC 3.6.1.17, 3.6.1.61
   AppppA + H2O <=> ATP + AMP + H+  (cytosol)
   Genes: tth:TT_C1859 or dpd:Deipe_3189

72. ADP:ATP adenylyltransferase (rxn35428_c), EC 2.7.7.53
   ATP + ADP => Phosphate + H+ + AppppA  (cytosol)
   Genes: mets:DK389_12320